Histidine metabolism in an organism or community that the file does not name
Subsystem of C_leptum (behzadk/ParaGEM), a genome-scale metabolic model of an organism or community that the file does not name. It holds 10 reactions and 11 genes.
The model file names no subsystems; reactions are grouped by the subsystem or pathway that their identifiers have in BiGG, VMH, KEGG or MetaCyc, so a group may be only a fragment of its pathway.

1. Phosphoribosylpyrophosphate synthetase, EC 2.7.6.1
   ATP + Alpha-D-Ribose 5-phosphate <=> AMP + H+ + 5-Phospho-alpha-D-ribose 1-diphosphate  (cytosol)
   Genes: EDO62903_1

2. ATP phosphoribosyltransferase, EC 2.4.2.17
   ATP + 5-Phospho-alpha-D-ribose 1-diphosphate => Diphosphate + 1-(5-Phosphoribosyl)-ATP  (cytosol)
   Genes: EDO60151_1

3. Phosphoribosyl-ATP pyrophosphatase, EC 3.6.1.31
   H2O + 1-(5-Phosphoribosyl)-ATP => H+ + Diphosphate + 1-(5-Phosphoribosyl)-AMP  (cytosol)
   Genes: EDO60156_1

4. Phosphoribosyl-AMP cyclohydrolase, EC 3.5.4.19
   H2O + 1-(5-Phosphoribosyl)-AMP => 1-(5-Phosphoribosyl)-5-[(5-phosphoribosylamino)methylideneamino]imidazole-4-carboxamide  (cytosol)

5. 1-(5-phosphoribosyl)-5-[(5-phosphoribosylamino)methylideneamino)imidazole-4-carboxamide isomerase, EC 5.3.1.16
   1-(5-Phosphoribosyl)-5-[(5-phosphoribosylamino)methylideneamino]imidazole-4-carboxamide <=> 5-[(5-phospho-1-deoxyribulos-1-ylamino)methylideneamino]-1-(5-phosphoribosyl)imidazole-4-carboxamide  (cytosol)
   Genes: EDO60155_1

6. Imidazole-glycerol-3-phosphate synthase, EC 4.1.3.-
   L-Glutamine + 5-[(5-phospho-1-deoxyribulos-1-ylamino)methylideneamino]-1-(5-phosphoribosyl)imidazole-4-carboxamide => 5-Amino-1-(5-Phospho-D-ribosyl)imidazole-4-carboxamide + D-erythro-1-(Imidazol-4-yl)glycerol 3-phosphate + L-Glutamate + H+  (cytosol)
   Genes: EDO60408_1 or (EDO60408_1 and EDO60409_1)

7. Imidazoleglycerol-phosphate dehydratase, EC 4.2.1.19
   D-erythro-1-(Imidazol-4-yl)glycerol 3-phosphate => H2O + 3-(Imidazol-4-yl)-2-oxopropyl phosphate  (cytosol)
   Genes: EDO60154_1

8. Histidinol-phosphate transaminase, EC 2.6.1.9
   L-Glutamate + 3-(Imidazol-4-yl)-2-oxopropyl phosphate => 2-Oxoglutarate + L-Histidinol phosphate  (cytosol)
   Genes: EDO60153_1 or EDO61955_1

9. Histidinol-phosphatase, EC 3.1.3.15
   H2O + L-Histidinol phosphate => L-Histidinol + Phosphate  (cytosol)
   Genes: EDO60154_1 or EDO60483_1

10. Histidinol dehydrogenase, EC 1.1.1.23
   H2O + L-Histidinol + 2 NAD+ => 3 H+ + L-Histidine + 2 NADH  (cytosol)
   Genes: EDO60152_1